One subsystem of The Consensus Genome-Scale Metabolic Model of Yeast (SysBioChalmers/yeast-GEM), a genome-scale metabolic model of Saccharomyces cerevisiae S288C: 6 reactions.

- H2O [cytoplasm] <-> H2O [Golgi membrane]. H2O transport, cytoplasm-Golgi membrane, no gene assigned. MetaNetX MNXR98641.
- phosphate [cytoplasm] <-> phosphate [Golgi membrane]. phosphate transport, cytoplasm-Golgi membrane, no gene assigned. MetaNetX MNXR102871.
- H+ [cytoplasm] <-> H+ [Golgi membrane]. H+ transport, cytoplasm-Golgi membrane, no gene assigned. MetaNetX MNXR100765.
- CO2 [cytoplasm] <-> CO2 [Golgi membrane]. carbon dioxide transport, cytoplasm-Golgi membrane, no gene assigned. MetaNetX MNXR96810.
- ATP [cytoplasm] <-> ATP [Golgi membrane]. ATP transport, cytoplasm-Golgi membrane, no gene assigned. MetaNetX MNXR96140.
- ADP [cytoplasm] <-> ADP [Golgi membrane]. ADP transport, cytoplasm-Golgi membrane, no gene assigned. MetaNetX MNXR95484.

Subsystem: Transport [c, gm]